One carbon pool by folate in an organism or community that the file does not name
Subsystem of M_xanthus_V3_hdca_efflux_Alone_C (BondonMickael/M_xanthus-E_coli-Predation), a genome-scale metabolic model of an organism or community that the file does not name. It holds 10 reactions and 15 genes.
The model file names no subsystems; reactions are grouped by the subsystem or pathway that their identifiers have in BiGG, VMH, KEGG or MetaCyc, so a group may be only a fragment of its pathway.

- 5-Methyltetrahydrofolate + NADP ⇌ H+ + 5-10-Methylenetetrahydrofolate + NADPH in the cytosol. 5-methyltetrahydrofolate:NADP+ oxidoreductase (EC 1.5.1.20), encoded by MXAN_3039. Rhea 19820; KEGG R01224; MetaNetX MNXR101752, MNXR141868.
- 5-10-Methylenetetrahydrofolate + NADP ⇌ 5-10-Methenyltetrahydrofolate + NADPH in the cytosol. 5,10-methylenetetrahydrofolate:NADP+ oxidoreductase (EC 1.5.1.5), encoded by MXAN_3032 and MXAN_2226. Rhea 22815; KEGG R01220; MetaNetX MNXR141865, MNXR101749.
- H2O + 5-10-Methenyltetrahydrofolate ⇌ 10-Formyltetrahydrofolate + H+ in the cytosol. 5,10-Methenyltetrahydrofolate 5-hydrolase(decyclizing) (EC 3.5.4.9), encoded by MXAN_3032 and MXAN_2226. Rhea 23703; KEGG R01655; MetaNetX MNXR101748.
- N-Formyl-GAR + 2 H+ + Tetrahydrofolate ⇌ GAR + H2O + 5-10-Methenyltetrahydrofolate in the cytosol. rxn03005 (EC 2.1.2.2), encoded by MXAN_2700. Rhea 31134; KEGG R04326; MetaNetX MNXR139269.
- H2O + 5-10-Methenyltetrahydrofolate ⇌ 5-Formyltetrahydrofolate + H+ in the cytosol. S-Aminomethyldihydrolipoylprotein:(6S)-tetrahydrofolate aminomethyltransferase (ammonia-forming) [c] (EC 2.1.2.10), encoded by MXAN_4766. KEGG R02300; MetaNetX MNXR99614.
- 5-Formyltetrahydrofolate + ATP → ADP + 5-10-Methenyltetrahydrofolate + Phosphate in the cytosol. 5-Formyltetrahydrofolate cyclo-ligase (ADP-forming) (EC 6.3.3.2), encoded by MXAN_2978. Rhea 10491; KEGG R02301; MetaNetX MNXR99668.
- 5-Methyltetrahydrofolate + NAD ⇌ H+ + 5-10-Methylenetetrahydrofolate + NADH in the cytosol. 5-methyltetrahydrofolate:NAD+ oxidoreductase (EC 1.5.1.20), encoded by MXAN_3039. Rhea 19824; KEGG R07168; MetaNetX MNXR101751, MNXR142121.
- ATP + Formate + Tetrahydrofolate → 10-Formyltetrahydrofolate + ADP + H+ + Phosphate in the cytosol. Formate:tetrahydrofolate ligase (ADP-forming) (EC 6.3.4.3), encoded by MXAN_0175 and MXAN_5822. KEGG R00943; MetaNetX MNXR139016.
- NADP + Tetrahydrofolate ⇌ Dihydrofolate + H+ + NADPH in the cytosol. 5,6,7,8-Tetrahydrofolate:NADP+ oxidoreductase (EC 1.5.1.3), encoded by MXAN_6164 and MXAN_1766 and MXAN_1496 and MXAN_1250 and MXAN_1801 and MXAN_6138 and MXAN_5943. Rhea 15012, 15011; KEGG R00939; MetaNetX MNXR139012.
- Dihydrofolate + NADP ⇌ Folate + H+ + NADPH in the cytosol. Dihydrofolate:NADP+ oxidoreductase (EC 1.5.1.3), encoded by MXAN_6164 and MXAN_1766 and MXAN_1496 and MXAN_1250 and MXAN_1801 and MXAN_6138 and MXAN_5943. Rhea 31106; KEGG R02236; MetaNetX MNXR97400.

Genes: MXAN_3039, MXAN_3032, MXAN_2226, MXAN_2978, MXAN_0175, MXAN_5822, MXAN_2700, MXAN_4766, MXAN_6164, MXAN_1766, MXAN_1496, MXAN_1250, MXAN_1801, MXAN_6138, MXAN_5943